Nucleotide Salvage Pathway in an organism or community that the file does not name
Subsystem of SRR9205804.asm1 (Gibbons-Lab/2021_microbiome_course_data), a genome-scale metabolic model of an organism or community that the file does not name. It holds 103 reactions and 45 genes.
The model file names no subsystems; reactions are grouped by the subsystem or pathway that their identifiers have in BiGG, VMH, KEGG or MetaCyc, so a group may be only a fragment of its pathway.

1. 3'-nucleotidase (UMP) (periplasm) (3NTD2pp), EC 3.1.3.6
   3 UMP + H2O -> Phosphate + Uridine  (periplasm)
   Genes: k141_48_63

2. 3'-nucleotidase (CMP) (periplasm) (3NTD4pp), EC 3.1.3.6
   3 CMP + H2O -> Cytidine + Phosphate  (periplasm)
   Genes: k141_44_121 or k141_48_63

3. 3'-nucleotidase (AMP) (periplasm) (3NTD7pp), EC 3.1.3.6
   3 AMP + H2O -> Adenosine + Phosphate  (periplasm)
   Genes: k141_44_121 or k141_48_63

4. 3'-nucleotidase (GMP) (periplasm) (3NTD9pp), EC 3.1.3.6
   Guanosine 3 phosphate + H2O -> Guanosine + Phosphate  (periplasm)
   Genes: k141_48_63

5. Adenylate kinase (ADK1), EC 2.7.4.3
   AMP + ATP <-> 2 ADP  (cytosol)
   Genes: k141_46_79

6. Adentylate kinase (GTP) (ADK3), EC 2.7.4.10, 2.7.4.4
   AMP + GTP <-> ADP + GDP  (cytosol)
   Genes: k141_46_79 or k141_84_162

7. ADPribose diphosphatase (ADPRDP), EC 3.6.1.13
   ADPribose + H2O -> AMP + 2 H+ + Alpha-D-Ribose 5-phosphate  (cytosol)
   Genes: k141_49_16 or k141_54_2

8. Ap4A synthetase (AP4AS), EC 2.7.7
   2 ATP + H+ -> P1,P4-Bis(5'-adenosyl) tetraphosphate + Diphosphate  (cytosol)
   Genes: k141_44_218

9. Ap4A hydrolase (AP4AH), EC 3.6.1.41
   P1,P4-Bis(5'-adenosyl) tetraphosphate + H2O -> 2 ADP + 2 H+  (cytosol)

10. ATP amine hydrolysis (spontaneous) (ATPHs), EC 3.5.4.17, 3.5.4.18
   ATP + H2O + H+ -> ITP + Ammonium  (cytosol)
   Genes: none (spontaneous)

11. Adentylate kinase (ITP) (ADK4)
   AMP + ITP <-> ADP + IDP  (cytosol)
   Genes: k141_46_79

12. Nucleoside-triphosphatase (ITP) (NTP10), EC 3.6.1.5
   H2O + ITP -> H+ + IDP + Phosphate  (cytosol)
   Genes: k141_57_15

13. Nucleoside triphosphate pyrophosphorylase (itp) (NTPP9), EC 3.6.1.-, 3.6.1.8, 3.6.1.9
   H2O + ITP -> H+ + IMP + Diphosphate  (cytosol)
   Genes: k141_32_37 or k141_84_63

14. 5'-nucleotidase (IMP) (NTD11), EC 3.1.3.5, 3.1.3.99
   H2O + IMP -> Inosine + Phosphate  (cytosol)
   Genes: k141_44_121

15. Purine-nucleoside phosphorylase (Inosine) (PUNP5), EC 2.4.2.1, 2.4.2.15
   Inosine + Phosphate <-> Hypoxanthine + Alpha-D-Ribose 1-phosphate  (cytosol)
   Genes: k141_58_68 or k141_84_23

16. Hypoxanthine phosphoribosyltransferase (Hypoxanthine) (HXPRT), EC 2.4.2.8
   Hypoxanthine + 5-Phospho-alpha-D-ribose 1-diphosphate -> IMP + Diphosphate  (cytosol)
   Genes: k141_15_52

17. Purine-nucleoside phosphorylase (Deoxyinosine) (PUNP6), EC 2.4.2.1, 2.4.2.4
   Deoxyinosine + Phosphate <-> 2-Deoxy-D-ribose 1-phosphate + Hypoxanthine  (cytosol)
   Genes: k141_58_68 or k141_84_23

18. Deoxyuridine phosphorylase (DURIPP), EC 2.4.2.1, 2.4.2.2, 2.4.2.3, 2.4.2.4
   Deoxyuridine + Phosphate <-> 2-Deoxy-D-ribose 1-phosphate + Uracil  (cytosol)
   Genes: k141_58_68 or k141_84_23

19. Purine-nucleoside phosphorylase (Deoxyadenosine) (PUNP2), EC 2.4.2.1
   Deoxyadenosine + Phosphate <-> 2-Deoxy-D-ribose 1-phosphate + Adenine  (cytosol)
   Genes: k141_58_68 or k141_84_23

20. Purine-nucleoside phosphorylase (Deoxyguanosine) (PUNP4), EC 2.4.2.1, 2.4.2.4
   Deoxyguanosine + Phosphate <-> 2-Deoxy-D-ribose 1-phosphate + Guanine  (cytosol)
   Genes: k141_58_68 or k141_84_23

21. Thymidine phosphorylase (TMDPP), EC 2.4.2.2, 2.4.2.4
   Phosphate + Thymidine <-> 2-Deoxy-D-ribose 1-phosphate + Thymine  (cytosol)
   Genes: k141_58_68

22. Guanine deaminase (GUAD), EC 3.5.4.3
   Guanine + H2O + H+ -> Ammonium + Xanthine  (cytosol)
   Genes: k141_92_21

23. Purine-nucleoside phosphorylase (Xanthosine) (PUNP7), EC 2.4.2.-, 2.4.2.1
   Phosphate + Xanthosine <-> Alpha-D-Ribose 1-phosphate + Xanthine  (cytosol)
   Genes: k141_58_68 or k141_84_23

24. Purine-nucleoside phosphorylase (Adenosine) (PUNP1), EC 2.4.2.1
   Adenosine + Phosphate <-> Adenine + Alpha-D-Ribose 1-phosphate  (cytosol)
   Genes: k141_58_68 or k141_84_23

25. Adenine phosphoribosyltransferase (ADPT), EC 2.4.2.7, 2.4.2.8
   Adenine + 5-Phospho-alpha-D-ribose 1-diphosphate -> AMP + Diphosphate  (cytosol)
   Genes: k141_15_52 or k141_65_4

26. Purine-nucleoside phosphorylase (Guanosine) (PUNP3), EC 2.4.2.1, 2.4.2.15
   Guanosine + Phosphate <-> Guanine + Alpha-D-Ribose 1-phosphate  (cytosol)
   Genes: k141_58_68 or k141_84_23

27. Guanine phosphoribosyltransferase (GUAPRT), EC 2.4.2.22, 2.4.2.7, 2.4.2.8
   Guanine + 5-Phospho-alpha-D-ribose 1-diphosphate -> GMP + Diphosphate  (cytosol)
   Genes: k141_15_52 or k141_65_4

28. Guanylate kinase (GMP:ATP) (GK1), EC 2.7.4.8
   ATP + GMP <-> ADP + GDP  (cytosol)
   Genes: k141_2_7 or k141_84_162

29. 5'-nucleotidase (GMP) (NTD9), EC 3.1.3.5
   GMP + H2O -> Guanosine + Phosphate  (cytosol)
   Genes: k141_44_121 or k141_46_86

30. Pyrimidine-nucleoside phosphorylase (uracil) (PYNP2r), EC 2.4.2.2, 2.4.2.3
   Phosphate + Uridine <-> Alpha-D-Ribose 1-phosphate + Uracil  (cytosol)
   Genes: k141_84_23

31. Uracil phosphoribosyltransferase (UPPRT), EC 2.4.2.9
   5-Phospho-alpha-D-ribose 1-diphosphate + Uracil -> Diphosphate + UMP  (cytosol)
   Genes: k141_38_30

32. 5'-nucleotidase (UMP) (NTD2), EC 3.1.3.5
   H2O + UMP -> Phosphate + Uridine  (cytosol)
   Genes: k141_44_121 or k141_46_86

33. Uridine kinase  ATPUridine (URIK1), EC 2.7.1.213, 2.7.1.48
   ATP + Uridine -> ADP + H+ + UMP  (cytosol)
   Genes: k141_35_32 or k141_46_87

34. UMP kinase (UMPK), EC 2.7.4.14, 2.7.4.22, 2.7.4.4
   ATP + UMP <-> ADP + UDP  (cytosol)
   Genes: k141_33_12 or k141_38_43 or k141_46_79 or k141_58_57 or (k141_33_12 and k141_38_43)

35. Uridine kinase (GTP:Uridine) (URIK2), EC 2.7.1.48
   GTP + Uridine -> GDP + H+ + UMP  (cytosol)
   Genes: k141_35_32 or k141_46_87

36. Xanthine phosphoribosyltransferase (XPPT), EC 2.4.2.22, 2.4.2.8
   5-Phospho-alpha-D-ribose 1-diphosphate + Xanthine -> Diphosphate + Xanthosine 5'-phosphate  (cytosol)
   Genes: k141_15_52

37. 5'-nucleotidase (XMP) (NTD10), EC 3.1.3.5
   H2O + Xanthosine 5'-phosphate -> Phosphate + Xanthosine  (cytosol)
   Genes: k141_44_121 or k141_46_86

38. CMP nucleosidase (CMPN), EC 3.2.2.10
   CMP + H2O -> Cytosine + Alpha-D-Ribose 5-phosphate  (cytosol)

39. Cytosine deaminase (CSND), EC 3.5.4.1
   Cytosine + H2O + H+ -> Ammonium + Uracil  (cytosol)
   Genes: k141_71_35

40. Cytidylate kinase (CMP) (CYTK1), EC 2.7.4.14, 2.7.4.25
   ATP + CMP <-> ADP + CDP  (cytosol)
   Genes: k141_38_43 or k141_58_57

41. Nucleoside-diphosphate kinase (ATP:CDP) (NDPK3), EC 2.7.4.6
   ATP + CDP <-> ADP + CTP  (cytosol)
   Genes: k141_46_79

42. Nucleoside-triphosphatase (CTP) (NTP5), EC 3.6.1.15, 3.6.1.5
   CTP + H2O -> CDP + H+ + Phosphate  (cytosol)
   Genes: k141_57_15

43. Pyruvate kinase(4) (PYK4), EC 2.7.1.40
   CDP + H+ + Phosphoenolpyruvate -> CTP + Pyruvate  (cytosol)
   Genes: k141_15_57

44. Nucleoside triphosphate pyrophosphorylase (ctp) (NTPP4), EC 3.6.1.65, 3.6.1.8, 3.6.1.9
   CTP + H2O -> CMP + H+ + Diphosphate  (cytosol)
   Genes: k141_64_18 or k141_84_63

45. Ribonucleoside triphosphate reductase  CTP (RNTR3), EC 1.17.4.2
   CTP + Reduced thioredoxin -> DCTP + H2O + Oxidized thioredoxin  (cytosol)
   Genes: k141_84_36 or k141_92_72

46. DCTP deaminase (DCTPD), EC 3.5.4.13
   DCTP + H2O + H+ -> DUTP + Ammonium  (cytosol)
   Genes: k141_58_71

47. DUTP diphosphatase (DUTPDP), EC 3.6.1.-, 3.6.1.23, 3.6.1.9
   DUTP + H2O -> DUMP + H+ + Diphosphate  (cytosol)
   Genes: k141_32_37 or k141_64_18 or k141_84_63

48. 5'-nucleotidase (dUMP) (NTD1), EC 3.1.3.5, 3.1.3.89
   DUMP + H2O -> Deoxyuridine + Phosphate  (cytosol)
   Genes: k141_44_121 or k141_46_86

49. Deoxyuridine kinase (ATP:Deoxyuridine) (DURIK1), EC 2.7.1.145, 2.7.1.21
   ATP + Deoxyuridine -> ADP + DUMP + H+  (cytosol)
   Genes: k141_38_98

50. Thymidylate synthase (TMDS), EC 2.1.1.45
   DUMP + 5,10-Methylenetetrahydrofolate -> 7,8-Dihydrofolate + DTMP  (cytosol)
   Genes: k141_7_122

51. DTMP kinase (DTMPK), EC 2.7.4.12, 2.7.4.13, 2.7.4.9
   ATP + DTMP <-> ADP + DTDP  (cytosol)
   Genes: k141_2_7

52. Nucleoside-diphosphate kinase (ATP:dTDP) (NDPK4), EC 2.7.4.6
   ATP + DTDP <-> ADP + DTTP  (cytosol)
   Genes: k141_46_79

53. Nucleoside triphosphate pyrophosphorylase (dttp) (NTPP7), EC 3.6.1.19, 3.6.1.9
   DTTP + H2O -> DTMP + H+ + Diphosphate  (cytosol)
   Genes: k141_44_75 or k141_64_18 or k141_84_63

54. 5'-nucleotidase (dTMP) (NTD5), EC 3.1.3.35, 3.1.3.5, 3.1.3.89
   DTMP + H2O -> Phosphate + Thymidine  (cytosol)
   Genes: k141_44_121 or k141_46_86

55. Thymidine kinase (ATP:thymidine) (TMDK1), EC 2.7.1.145, 2.7.1.21
   ATP + Thymidine -> ADP + DTMP + H+  (cytosol)
   Genes: k141_2_7 or k141_38_98

56. Uridylate kinase (dUMP) (URIDK2r), EC 2.7.4.13, 2.7.4.4, 2.7.4.9
   ATP + DUMP <-> ADP + DUDP  (cytosol)
   Genes: k141_2_7 or k141_33_12 or k141_38_43 or k141_46_79

57. Nucleoside-diphosphate kinase (ATP:dUDP) (NDPK6), EC 2.7.4.6
   ATP + DUDP <-> ADP + DUTP  (cytosol)
   Genes: k141_46_79

58. Nucleoside-diphosphate kinase (ATP:dCDP) (NDPK7), EC 2.7.4.6
   ATP + DCDP <-> ADP + DCTP  (cytosol)
   Genes: k141_46_79

59. Nucleoside triphosphate pyrophosphorylase (dctp) (NTPP3), EC 3.6.1.12, 3.6.1.65, 3.6.1.9
   DCTP + H2O -> DCMP + H+ + Diphosphate  (cytosol)
   Genes: k141_64_18 or k141_84_63

60. Cytidylate kinase (dCMP) (CYTK2), EC 2.7.4.13, 2.7.4.14, 2.7.4.25
   ATP + DCMP <-> ADP + DCDP  (cytosol)
   Genes: k141_38_43

61. 5'-nucleotidase (dCMP) (NTD3), EC 3.1.3.5, 3.1.3.89
   DCMP + H2O -> Deoxycytidine + Phosphate  (cytosol)
   Genes: k141_44_121 or k141_46_86

62. Deoxycytidine deaminase (DCYTD), EC 3.5.4.5
   Deoxycytidine + H2O + H+ -> Deoxyuridine + Ammonium  (cytosol)
   Genes: k141_58_71

63. Ribonucleoside-triphosphate reductase (CTP) (flavodoxin) (RNTR3c)
   CTP + Flavodoxin (reduced) - obsolete -> DCTP + Flavodoxin (oxidized) - obsolete + H2O  (cytosol)

64. Ribonucleoside-diphosphate reductase (CDP) (RNDR3), EC 1.17.4.1
   CDP + Reduced thioredoxin -> DCDP + H2O + Oxidized thioredoxin  (cytosol)
   Genes: k141_32_13 or k141_33_136 or k141_84_36 or k141_92_72 or (k141_33_136 and k141_84_36)

65. Diguanylate cyclase (DGUNC)
   2 GTP -> Cyclic diguanosine monophosphate + 2 Diphosphate  (cytosol)
   Genes: k141_38_67 or k141_58_5 or k141_85_48

66. GTP diphosphohydrolase (GTPH1), EC 3.6.1.5
   GTP + 2 H2O -> GMP + 2 H+ + 2 Phosphate  (cytosol)
   Genes: k141_60_28

67. GTP amine hydrolysis (spontaneous) (GTPHs)
   GTP + H2O + H+ -> Ammonium + XTP  (cytosol)
   Genes: none (spontaneous)

68. Nucleoside triphosphate pyrophosphorylase (xtp) (NTPP11), EC 3.6.1.-, 3.6.1.66
   H2O + XTP -> H+ + Diphosphate + Xanthosine 5'-phosphate  (cytosol)
   Genes: k141_32_37 or k141_84_63

69. Linear diguanylate phosphodiesterase (LDGUNPD)
   5-Phosphoguanylyl(3->5)guanosine + H2O -> 2 GMP + H+  (cytosol)

70. Nucleoside-diphosphate kinase (ATP:GDP) (NDPK1), EC 2.7.4.6
   ATP + GDP <-> ADP + GTP  (cytosol)
   Genes: k141_46_79

71. Nucleoside-diphosphate kinase (ATP:UDP) (NDPK2), EC 2.7.4.6
   ATP + UDP <-> ADP + UTP  (cytosol)
   Genes: k141_46_79

72. Nucleoside triphosphate pyrophosphorylase (utp) (NTPP8), EC 3.6.1.8, 3.6.1.9
   H2O + UTP -> H+ + Diphosphate + UMP  (cytosol)
   Genes: k141_32_37 or k141_44_75 or k141_84_63

73. Ribonucleoside triphosphate reductase  UTP (RNTR4), EC 1.17.4.2
   Reduced thioredoxin + UTP -> DUTP + H2O + Oxidized thioredoxin  (cytosol)
   Genes: k141_84_36 or k141_92_72

74. Nicotinate-nucleotide adenylyltransferase (NNATr), EC 2.7.7.1, 2.7.7.18
   ATP + H+ + Nicotinate D-ribonucleotide <-> Deamino-NAD+ + Diphosphate  (cytosol)
   Genes: k141_84_163

75. 5'-nucleotidase (UMP) (NTD2pp), EC 3.1.3.5
   H2O + UMP -> Phosphate + Uridine  (periplasm)
   Genes: k141_48_63

76. 5'-nucleotidase (CMP) (NTD4), EC 3.1.3.5, 3.1.3.91
   CMP + H2O -> Cytidine + Phosphate  (cytosol)
   Genes: k141_44_121 or k141_46_86

77. ATP:cytidine 5'-phosphotransferase (CYTDK1), EC 2.7.1.213, 2.7.1.48
   ATP + Cytidine -> ADP + CMP + H+  (cytosol)
   Genes: k141_35_32 or k141_46_87

78. Cytidine kinase (GTP) (CYTDK2), EC 2.7.1.213, 2.7.1.48
   Cytidine + GTP -> CMP + GDP + H+  (cytosol)
   Genes: k141_35_32 or k141_46_87

79. 5'-nucleotidase (AMP) (NTD7), EC 3.1.3.5
   AMP + H2O -> Adenosine + Phosphate  (cytosol)
   Genes: k141_44_121 or k141_46_86

80. Adenosine deaminase (ADA), EC 3.5.4.4
   Adenosine + H2O + H+ -> Inosine + Ammonium  (cytosol)
   Genes: k141_71_35

81. Adenosine kinase (ADNK1), EC 2.7.1.20, 2.7.1.74
   Adenosine + ATP -> ADP + AMP + H+  (cytosol)
   Genes: k141_46_79 or k141_7_107

82. Nucleoside-triphosphatase (GTP) (NTP3), EC 3.6.1.15, 3.6.1.5, 3.6.5.1, 3.6.5.2, 3.6.5.3, 3.6.5.4, 3.6.5.5, 3.6.5.6
   GTP + H2O -> GDP + H+ + Phosphate  (cytosol)
   Genes: k141_38_29 or k141_42_6 or k141_44_185 or k141_57_15 or k141_92_161 or (k141_32_37 and k141_44_185 and k141_7_156)

83. Nucleoside triphosphate pyrophosphorylase (gtp) (NTPP2), EC 3.6.1.-, 3.6.1.8, 3.6.1.9
   GTP + H2O -> GMP + H+ + Diphosphate  (cytosol)
   Genes: k141_32_37 or k141_84_63

84. Nucleoside triphosphate pyrophosphorylase (atp) (NTPP6), EC 3.6.1.8, 3.6.1.9
   ATP + H2O -> AMP + H+ + Diphosphate  (cytosol)
   Genes: k141_84_63

85. Pyruvate kinase(2) (PYK2), EC 2.7.1.40
   H+ + Phosphoenolpyruvate + UDP -> Pyruvate + UTP  (cytosol)
   Genes: k141_15_57

86. Pyruvate kinase(3) (PYK3), EC 2.7.1.40
   GDP + H+ + Phosphoenolpyruvate -> GTP + Pyruvate  (cytosol)
   Genes: k141_15_57

87. Ribonucleoside-diphosphate reductase (ADP) (RNDR1), EC 1.17.4.1
   ADP + Reduced thioredoxin -> DADP + H2O + Oxidized thioredoxin  (cytosol)
   Genes: k141_32_13 or k141_33_136 or k141_84_36 or k141_92_72 or (k141_33_136 and k141_84_36)

88. Deoxyadenylate kinase (DADK), EC 2.7.4.11, 2.7.4.13, 2.7.4.3
   ATP + DAMP <-> ADP + DADP  (cytosol)
   Genes: k141_46_79

89. Nucleoside-diphosphate kinase (ATP:dADP) (NDPK8), EC 2.7.4.6
   ATP + DADP <-> ADP + DATP  (cytosol)
   Genes: k141_46_79

90. DATP amine hydrolysis (spontaneous) (DATPHs)
   DATP + H2O + H+ -> DITP(4-) + Ammonium  (cytosol)
   Genes: none (spontaneous)

91. Nucleoside triphosphate pyrophosphorylase (ditp) (NTPP10), EC 3.6.1.-, 3.6.1.66
   DITP(4-) + H2O -> DIMP C10H12N4O7P + H+ + Diphosphate  (cytosol)
   Genes: k141_32_37 or k141_84_63

92. 5'-nucleotidase (dIMP) (NTD12)
   DIMP C10H12N4O7P + H2O -> Deoxyinosine + Phosphate  (cytosol)
   Genes: k141_44_121

93. Nucleoside triphosphate pyrophosphorylase (datp) (NTPP5), EC 3.6.1.19, 3.6.1.9
   DATP + H2O -> DAMP + H+ + Diphosphate  (cytosol)
   Genes: k141_84_63

94. 5'-nucleotidase (dAMP) (NTD6), EC 3.1.3.5, 3.1.3.89
   DAMP + H2O -> Deoxyadenosine + Phosphate  (cytosol)
   Genes: k141_44_121 or k141_46_86

95. Deoxyadenosine deaminase (DADA), EC 3.5.4.4
   Deoxyadenosine + H2O + H+ -> Deoxyinosine + Ammonium  (cytosol)
   Genes: k141_71_35

96. Ribonucleoside-diphosphate reductase (GDP) (RNDR2), EC 1.17.4.1
   GDP + Reduced thioredoxin -> DGDP + H2O + Oxidized thioredoxin  (cytosol)
   Genes: k141_32_13 or k141_33_136 or k141_84_36 or k141_92_72 or (k141_33_136 and k141_84_36)

97. Deoxyguanylate kinase (dGMP:ATP) (DGK1), EC 2.7.4.12, 2.7.4.13, 2.7.4.8
   ATP + DGMP <-> ADP + DGDP  (cytosol)
   Genes: k141_2_7 or k141_84_162

98. Nucleoside-diphosphate kinase (ATP:dGDP) (NDPK5), EC 2.7.4.6
   ATP + DGDP <-> ADP + DGTP  (cytosol)
   Genes: k141_46_79

99. Nucleoside triphosphate pyrophosphorylase (dgtp) (NTPP1), EC 3.6.1.-, 3.6.1.19, 3.6.1.9
   DGTP + H2O -> DGMP + H+ + Diphosphate  (cytosol)
   Genes: k141_32_37 or k141_84_63

100. 5'-nucleotidase (dGMP) (NTD8), EC 3.1.3.5, 3.1.3.89
   DGMP + H2O -> Deoxyguanosine + Phosphate  (cytosol)
   Genes: k141_44_121 or k141_46_86

101. Ribonucleoside-diphosphate reductase (UDP) (RNDR4), EC 1.17.4.1
   Reduced thioredoxin + UDP -> DUDP + H2O + Oxidized thioredoxin  (cytosol)
   Genes: k141_32_13 or k141_33_136 or k141_84_36 or k141_92_72 or (k141_33_136 and k141_84_36)

102. Ribonucleoside triphosphate reductase  ATP (RNTR1), EC 1.17.4.2
   ATP + Reduced thioredoxin -> DATP + H2O + Oxidized thioredoxin  (cytosol)
   Genes: k141_84_36 or k141_92_72

103. Ribonucleoside triphosphate reductase  GTP (RNTR2), EC 1.17.4.2
   GTP + Reduced thioredoxin -> DGTP + H2O + Oxidized thioredoxin  (cytosol)
   Genes: k141_84_36 or k141_92_72

Genes: k141_48_63, k141_44_121, k141_71_35, k141_46_79, k141_84_162, k141_7_107, k141_49_16, k141_54_2, k141_15_52, k141_65_4, k141_44_218, k141_35_32, k141_46_87, k141_38_43, k141_58_57, k141_58_71, k141_2_7, k141_38_67, k141_58_5, k141_85_48, k141_38_98, k141_58_68, k141_84_23, k141_32_37, k141_64_18, k141_84_63, k141_60_28, k141_92_21, k141_84_163, k141_46_86, k141_57_15, k141_38_29, k141_42_6, k141_44_185, k141_92_161, k141_7_156, k141_44_75, k141_15_57, k141_32_13, k141_33_136, k141_84_36, k141_92_72, k141_7_122, k141_33_12, k141_38_30